formaldehyde oxidation VII (THF pathway) in Flagellimonas algicola
Subsystem of Allomuricauda_algicola (AuReMe/HoloInteract), a genome-scale metabolic model of Flagellimonas algicola. It holds 4 reactions and 2 genes.

1. formyltetrahydrofolate deformylase
   an N10-formyltetrahydrofolate + H2O -> a tetrahydrofolate + formate + H+  (cytosol)
   Genes: FGG15_RS06905

2. formaldehyde thf binding
   formaldehyde + a tetrahydrofolate -> a 5,10-methylenetetrahydrofolate + H2O  (cytosol)

3. methylenetetrahydrofolate dehydrogenase (NADP+)
   a 5,10-methylenetetrahydrofolate + NADP+ <-> a 5,10-methenyltetrahydrofolate + NADPH  (cytosol)
   Genes: FGG15_RS08295

4. bifunctional methylenetetrahydrofolate dehydrogenase/methenyltetrahydrofolate cyclohydrolase FolD
   a 5,10-methenyltetrahydrofolate + H2O <-> an N10-formyltetrahydrofolate + H+  (cytosol)
   Genes: FGG15_RS08295

Genes: FGG15_RS06905, FGG15_RS08295